Phenylalanine, tyrosine and tryptophan biosynthesis in Homo sapiens (part 2 of 6)
Subsystem of ecModel_batch (SysBioChalmers/EnzymeConstrained_humanModels), a genome-scale metabolic model of Homo sapiens. It holds 1163 reactions and 213 genes.

reaction | equation | compartment | EC | gene rule | PMID
(arm) | dopamine + SAM => pmet_HMR_6763 | cytosol | - | COMT or LRRC51 or TOMT | -
(No1) | 0.001462 prot_P21964 [extracellular] + pmet_HMR_6763 [cytosol] => 3-methoxytyramine [cytosol] + H+ [cytosol] + SAH [cytosol] | several | - | COMT | -
(No2) | 0.001462 prot_Q8WZ04 [extracellular] + pmet_HMR_6763 [cytosol] => 3-methoxytyramine [cytosol] + H+ [cytosol] + SAH [cytosol] | several | - | LRRC51 | -
(arm) | dopamine + H2O2 => pmet_HMR_6808 | cytosol | - | PRDX6 or EPX or PXDN or PXDNL or LPO | -
(No1) | 2.9026e-07 prot_P30041 [extracellular] + pmet_HMR_6808 [cytosol] => dopamine-O-quinone [cytosol] + 2 H2O [cytosol] | several | - | PRDX6 | -
(No2) | 4.5314e-05 prot_P11678 [extracellular] + pmet_HMR_6808 [cytosol] => dopamine-O-quinone [cytosol] + 2 H2O [cytosol] | several | - | EPX | -
(No3) | 4.5314e-05 prot_Q92626 [extracellular] + pmet_HMR_6808 [cytosol] => dopamine-O-quinone [cytosol] + 2 H2O [cytosol] | several | - | PXDN | -
(No4) | 4.5314e-05 prot_A1KZ92 [extracellular] + pmet_HMR_6808 [cytosol] => dopamine-O-quinone [cytosol] + 2 H2O [cytosol] | several | - | PXDNL | -
(No5) | 4.5314e-05 prot_P22079 [extracellular] + pmet_HMR_6808 [cytosol] => dopamine-O-quinone [cytosol] + 2 H2O [cytosol] | several | - | LPO | -
(arm) | salsolinol-1-carboxylate + SAM => pmet_HMR_6739 | cytosol | - | COMT or LRRC51 or TOMT | -
(No1) | 0.00028058 prot_P21964 [extracellular] + pmet_HMR_6739 [cytosol] => H+ [cytosol] + SAH [cytosol] + salsoline-1-carboxylate [cytosol] | several | - | COMT | -
(No2) | 0.00028058 prot_Q8WZ04 [extracellular] + pmet_HMR_6739 [cytosol] => H+ [cytosol] + SAH [cytosol] + salsoline-1-carboxylate [cytosol] | several | - | LRRC51 | -
(No1) | salsolinol-1-carboxylate [cytosol] + 0.00011201 prot_P20711 [extracellular] => 1,2-dehydrosalsolinol [cytosol] + CO2 [cytosol] + 2 H+ [cytosol] | several | - | DDC | -
(arm) | salsolinol + SAM => pmet_HMR_6735 | cytosol | - | COMT or LRRC51 or TOMT | -
(No1) | 0.00028058 prot_P21964 [extracellular] + pmet_HMR_6735 [cytosol] => H+ [cytosol] + SAH [cytosol] + salsoline [cytosol] | several | - | COMT | -
(No2) | 0.00028058 prot_Q8WZ04 [extracellular] + pmet_HMR_6735 [cytosol] => H+ [cytosol] + SAH [cytosol] + salsoline [cytosol] | several | - | LRRC51 | -
(arm) | salsolinol + SAM => pmet_HMR_6736 | cytosol | - | COMT or LRRC51 or TOMT | -
(No1) | 0.00028058 prot_P21964 [extracellular] + pmet_HMR_6736 [cytosol] => H+ [cytosol] + N-methylsalsolinol [cytosol] + SAH [cytosol] | several | - | COMT | -
(No2) | 0.00028058 prot_Q8WZ04 [extracellular] + pmet_HMR_6736 [cytosol] => H+ [cytosol] + N-methylsalsolinol [cytosol] + SAH [cytosol] | several | - | LRRC51 | -
(arm) | salsolinol + SAM => pmet_HMR_6737 | cytosol | - | (PRMT5 and PRMT1) or METTL13 or TFB1M or TARBP1 or TRMT11 or METTL22 or FTSJ1 or BUD23 or METTL2A or VCPKMT or NDUFAF5 or METTL4 or SETD6 or FBL or FTSJ3 or COQ5 or PRMT8 or NOP2 or HEMK1 or NSUN4 or TRMT13 or MRM2 or EEF1AKMT3 or METTL8 or EMG1 or METTL16 or NSUN5 or RRP8 or PRMT7 or TGS1 or ALKBH8 or METTL5 or ETFBKMT or METTL21C or CARM1 or SMYD2 or METTL21A or ECE2 or TRMT10A or METTL14 or MEPCE or EEF1AKMT1 or HEMK2 or PRMT2 or TYW3 or TFB2M or PRMT9 or METTL2B or TRMT10B or COMTD1 or METTL17 or LCMT2 or METTL15 or TMT1B or METTL18 or MRM3 or TRMT10C or NSUN3 or NSUN7 or CMTR2 or METTL23 or EHMT1 or KMT5A or PRMT3 or TMT1A or BCDIN3D or FBLL1 or PRMT6 or EEF1AKMT2 or EHMT2 or LCMT1 or METTL6 or CSKMT or NSUN6 or TRMT9B or MRM1 | -
(No1) | 3.1566e-06 prot_O14744 [extracellular] + 3.1566e-06 prot_Q99873 [extracellular] + pmet_HMR_6737 [cytosol] => (R)-1,2-dimethyl-5,6-dihydroxy-tetrahydroisoquinoline [cytosol] + H+ [cytosol] + SAH [cytosol] | several | - | PRMT5 and PRMT1 | -
(No2) | 3.1566e-06 prot_Q8N6R0 [extracellular] + pmet_HMR_6737 [cytosol] => (R)-1,2-dimethyl-5,6-dihydroxy-tetrahydroisoquinoline [cytosol] + H+ [cytosol] + SAH [cytosol] | several | - | METTL13 | -
(No3) | 3.1566e-06 prot_Q8WVM0 [extracellular] + pmet_HMR_6737 [cytosol] => (R)-1,2-dimethyl-5,6-dihydroxy-tetrahydroisoquinoline [cytosol] + H+ [cytosol] + SAH [cytosol] | several | - | TFB1M | -
(No4) | 3.1566e-06 prot_Q13395 [extracellular] + pmet_HMR_6737 [cytosol] => (R)-1,2-dimethyl-5,6-dihydroxy-tetrahydroisoquinoline [cytosol] + H+ [cytosol] + SAH [cytosol] | several | - | TARBP1 | -
(No5) | 3.1566e-06 prot_Q7Z4G4 [extracellular] + pmet_HMR_6737 [cytosol] => (R)-1,2-dimethyl-5,6-dihydroxy-tetrahydroisoquinoline [cytosol] + H+ [cytosol] + SAH [cytosol] | several | - | TRMT11 | -
(No6) | 3.1566e-06 prot_Q9BUU2 [extracellular] + pmet_HMR_6737 [cytosol] => (R)-1,2-dimethyl-5,6-dihydroxy-tetrahydroisoquinoline [cytosol] + H+ [cytosol] + SAH [cytosol] | several | - | METTL22 | -
(No7) | 3.1566e-06 prot_Q9UET6 [extracellular] + pmet_HMR_6737 [cytosol] => (R)-1,2-dimethyl-5,6-dihydroxy-tetrahydroisoquinoline [cytosol] + H+ [cytosol] + SAH [cytosol] | several | - | FTSJ1 | -
(No8) | 3.1566e-06 prot_O43709 [extracellular] + pmet_HMR_6737 [cytosol] => (R)-1,2-dimethyl-5,6-dihydroxy-tetrahydroisoquinoline [cytosol] + H+ [cytosol] + SAH [cytosol] | several | - | BUD23 | -
(No9) | 3.1566e-06 prot_Q96IZ6 [extracellular] + pmet_HMR_6737 [cytosol] => (R)-1,2-dimethyl-5,6-dihydroxy-tetrahydroisoquinoline [cytosol] + H+ [cytosol] + SAH [cytosol] | several | - | METTL2A | -
(No10) | 3.1566e-06 prot_Q9H867 [extracellular] + pmet_HMR_6737 [cytosol] => (R)-1,2-dimethyl-5,6-dihydroxy-tetrahydroisoquinoline [cytosol] + H+ [cytosol] + SAH [cytosol] | several | - | VCPKMT | -
(No11) | 3.858e-09 prot_Q5TEU4 [extracellular] + pmet_HMR_6737 [cytosol] => (R)-1,2-dimethyl-5,6-dihydroxy-tetrahydroisoquinoline [cytosol] + H+ [cytosol] + SAH [cytosol] | several | - | NDUFAF5 | -
(No12) | 3.1566e-06 prot_Q8N3J2 [extracellular] + pmet_HMR_6737 [cytosol] => (R)-1,2-dimethyl-5,6-dihydroxy-tetrahydroisoquinoline [cytosol] + H+ [cytosol] + SAH [cytosol] | several | - | METTL4 | -
(No13) | 3.1566e-06 prot_Q8TBK2 [extracellular] + pmet_HMR_6737 [cytosol] => (R)-1,2-dimethyl-5,6-dihydroxy-tetrahydroisoquinoline [cytosol] + H+ [cytosol] + SAH [cytosol] | several | - | SETD6 | -
(No14) | 3.1566e-06 prot_P22087 [extracellular] + pmet_HMR_6737 [cytosol] => (R)-1,2-dimethyl-5,6-dihydroxy-tetrahydroisoquinoline [cytosol] + H+ [cytosol] + SAH [cytosol] | several | - | FBL | -
(No15) | 3.1566e-06 prot_Q8IY81 [extracellular] + pmet_HMR_6737 [cytosol] => (R)-1,2-dimethyl-5,6-dihydroxy-tetrahydroisoquinoline [cytosol] + H+ [cytosol] + SAH [cytosol] | several | - | FTSJ3 | -
(No16) | 3.1566e-06 prot_Q5HYK3 [extracellular] + pmet_HMR_6737 [cytosol] => (R)-1,2-dimethyl-5,6-dihydroxy-tetrahydroisoquinoline [cytosol] + H+ [cytosol] + SAH [cytosol] | several | - | COQ5 | -
(No17) | 3.1566e-06 prot_Q9NR22 [extracellular] + pmet_HMR_6737 [cytosol] => (R)-1,2-dimethyl-5,6-dihydroxy-tetrahydroisoquinoline [cytosol] + H+ [cytosol] + SAH [cytosol] | several | - | PRMT8 | -
(No18) | 3.1566e-06 prot_P46087 [extracellular] + pmet_HMR_6737 [cytosol] => (R)-1,2-dimethyl-5,6-dihydroxy-tetrahydroisoquinoline [cytosol] + H+ [cytosol] + SAH [cytosol] | several | - | NOP2 | -
(No19) | 3.1566e-06 prot_Q9Y5R4 [extracellular] + pmet_HMR_6737 [cytosol] => (R)-1,2-dimethyl-5,6-dihydroxy-tetrahydroisoquinoline [cytosol] + H+ [cytosol] + SAH [cytosol] | several | - | HEMK1 | -
(No20) | 3.1566e-06 prot_Q96CB9 [extracellular] + pmet_HMR_6737 [cytosol] => (R)-1,2-dimethyl-5,6-dihydroxy-tetrahydroisoquinoline [cytosol] + H+ [cytosol] + SAH [cytosol] | several | - | NSUN4 | -
(No21) | 0.069444 prot_Q9NUP7 [extracellular] + pmet_HMR_6737 [cytosol] => (R)-1,2-dimethyl-5,6-dihydroxy-tetrahydroisoquinoline [cytosol] + H+ [cytosol] + SAH [cytosol] | several | - | TRMT13 | -
(No22) | 3.1566e-06 prot_Q9UI43 [extracellular] + pmet_HMR_6737 [cytosol] => (R)-1,2-dimethyl-5,6-dihydroxy-tetrahydroisoquinoline [cytosol] + H+ [cytosol] + SAH [cytosol] | several | - | MRM2 | -
(No23) | 3.1566e-06 prot_Q96AZ1 [extracellular] + pmet_HMR_6737 [cytosol] => (R)-1,2-dimethyl-5,6-dihydroxy-tetrahydroisoquinoline [cytosol] + H+ [cytosol] + SAH [cytosol] | several | - | EEF1AKMT3 | -
(No24) | 3.1566e-06 prot_Q9H825 [extracellular] + pmet_HMR_6737 [cytosol] => (R)-1,2-dimethyl-5,6-dihydroxy-tetrahydroisoquinoline [cytosol] + H+ [cytosol] + SAH [cytosol] | several | - | METTL8 | -
(No25) | 3.1566e-06 prot_Q92979 [extracellular] + pmet_HMR_6737 [cytosol] => (R)-1,2-dimethyl-5,6-dihydroxy-tetrahydroisoquinoline [cytosol] + H+ [cytosol] + SAH [cytosol] | several | - | EMG1 | -
(No26) | 0.61342 prot_Q86W50 [extracellular] + pmet_HMR_6737 [cytosol] => (R)-1,2-dimethyl-5,6-dihydroxy-tetrahydroisoquinoline [cytosol] + H+ [cytosol] + SAH [cytosol] | several | - | METTL16 | -
(No27) | 3.1566e-06 prot_Q96P11 [extracellular] + pmet_HMR_6737 [cytosol] => (R)-1,2-dimethyl-5,6-dihydroxy-tetrahydroisoquinoline [cytosol] + H+ [cytosol] + SAH [cytosol] | several | - | NSUN5 | -
(No28) | 3.1566e-06 prot_O43159 [extracellular] + pmet_HMR_6737 [cytosol] => (R)-1,2-dimethyl-5,6-dihydroxy-tetrahydroisoquinoline [cytosol] + H+ [cytosol] + SAH [cytosol] | several | - | RRP8 | -
(No29) | 0.027778 prot_Q9NVM4 [extracellular] + pmet_HMR_6737 [cytosol] => (R)-1,2-dimethyl-5,6-dihydroxy-tetrahydroisoquinoline [cytosol] + H+ [cytosol] + SAH [cytosol] | several | - | PRMT7 | -
(No30) | 3.1566e-06 prot_Q96RS0 [extracellular] + pmet_HMR_6737 [cytosol] => (R)-1,2-dimethyl-5,6-dihydroxy-tetrahydroisoquinoline [cytosol] + H+ [cytosol] + SAH [cytosol] | several | - | TGS1 | -
(No31) | 3.1566e-06 prot_Q96BT7 [extracellular] + pmet_HMR_6737 [cytosol] => (R)-1,2-dimethyl-5,6-dihydroxy-tetrahydroisoquinoline [cytosol] + H+ [cytosol] + SAH [cytosol] | several | - | ALKBH8 | -
(No32) | 3.1566e-06 prot_Q9NRN9 [extracellular] + pmet_HMR_6737 [cytosol] => (R)-1,2-dimethyl-5,6-dihydroxy-tetrahydroisoquinoline [cytosol] + H+ [cytosol] + SAH [cytosol] | several | - | METTL5 | -
(No33) | 3.1566e-06 prot_Q8IXQ9 [extracellular] + pmet_HMR_6737 [cytosol] => (R)-1,2-dimethyl-5,6-dihydroxy-tetrahydroisoquinoline [cytosol] + H+ [cytosol] + SAH [cytosol] | several | - | ETFBKMT | -
(No34) | 3.1566e-06 prot_Q5VZV1 [extracellular] + pmet_HMR_6737 [cytosol] => (R)-1,2-dimethyl-5,6-dihydroxy-tetrahydroisoquinoline [cytosol] + H+ [cytosol] + SAH [cytosol] | several | - | METTL21C | -
(No35) | 0.007716 prot_Q86X55 [extracellular] + pmet_HMR_6737 [cytosol] => (R)-1,2-dimethyl-5,6-dihydroxy-tetrahydroisoquinoline [cytosol] + H+ [cytosol] + SAH [cytosol] | several | - | CARM1 | -
(No36) | 3.1566e-06 prot_Q9NRG4 [extracellular] + pmet_HMR_6737 [cytosol] => (R)-1,2-dimethyl-5,6-dihydroxy-tetrahydroisoquinoline [cytosol] + H+ [cytosol] + SAH [cytosol] | several | - | SMYD2 | -
(No37) | 3.1566e-06 prot_Q8WXB1 [extracellular] + pmet_HMR_6737 [cytosol] => (R)-1,2-dimethyl-5,6-dihydroxy-tetrahydroisoquinoline [cytosol] + H+ [cytosol] + SAH [cytosol] | several | - | METTL21A | -
(No38) | 3.1566e-06 prot_Q8TBZ6 [extracellular] + pmet_HMR_6737 [cytosol] => (R)-1,2-dimethyl-5,6-dihydroxy-tetrahydroisoquinoline [cytosol] + H+ [cytosol] + SAH [cytosol] | several | - | TRMT10A | -
(No39) | 0.61342 prot_Q9HCE5 [extracellular] + pmet_HMR_6737 [cytosol] => (R)-1,2-dimethyl-5,6-dihydroxy-tetrahydroisoquinoline [cytosol] + H+ [cytosol] + SAH [cytosol] | several | - | METTL14 | -
(No40) | 3.1566e-06 prot_Q7L2J0 [extracellular] + pmet_HMR_6737 [cytosol] => (R)-1,2-dimethyl-5,6-dihydroxy-tetrahydroisoquinoline [cytosol] + H+ [cytosol] + SAH [cytosol] | several | - | MEPCE | -
(No41) | 3.1566e-06 prot_Q8WVE0 [extracellular] + pmet_HMR_6737 [cytosol] => (R)-1,2-dimethyl-5,6-dihydroxy-tetrahydroisoquinoline [cytosol] + H+ [cytosol] + SAH [cytosol] | several | - | EEF1AKMT1 | -
(No42) | 3.1566e-06 prot_Q9Y5N5 [extracellular] + pmet_HMR_6737 [cytosol] => (R)-1,2-dimethyl-5,6-dihydroxy-tetrahydroisoquinoline [cytosol] + H+ [cytosol] + SAH [cytosol] | several | - | HEMK2 | -
(No43) | 0.007716 prot_P55345 [extracellular] + pmet_HMR_6737 [cytosol] => (R)-1,2-dimethyl-5,6-dihydroxy-tetrahydroisoquinoline [cytosol] + H+ [cytosol] + SAH [cytosol] | several | - | PRMT2 | -
(No44) | 3.1566e-06 prot_Q6IPR3 [extracellular] + pmet_HMR_6737 [cytosol] => (R)-1,2-dimethyl-5,6-dihydroxy-tetrahydroisoquinoline [cytosol] + H+ [cytosol] + SAH [cytosol] | several | - | TYW3 | -
(No45) | 3.1566e-06 prot_Q9H5Q4 [extracellular] + pmet_HMR_6737 [cytosol] => (R)-1,2-dimethyl-5,6-dihydroxy-tetrahydroisoquinoline [cytosol] + H+ [cytosol] + SAH [cytosol] | several | - | TFB2M | -
(No46) | 3.1566e-06 prot_Q6P2P2 [extracellular] + pmet_HMR_6737 [cytosol] => (R)-1,2-dimethyl-5,6-dihydroxy-tetrahydroisoquinoline [cytosol] + H+ [cytosol] + SAH [cytosol] | several | - | PRMT9 | -
(No47) | 3.1566e-06 prot_Q6P1Q9 [extracellular] + pmet_HMR_6737 [cytosol] => (R)-1,2-dimethyl-5,6-dihydroxy-tetrahydroisoquinoline [cytosol] + H+ [cytosol] + SAH [cytosol] | several | - | METTL2B | -
(No48) | 3.1566e-06 prot_Q6PF06 [extracellular] + pmet_HMR_6737 [cytosol] => (R)-1,2-dimethyl-5,6-dihydroxy-tetrahydroisoquinoline [cytosol] + H+ [cytosol] + SAH [cytosol] | several | - | TRMT10B | -
(No49) | 3.1566e-06 prot_Q86VU5 [extracellular] + pmet_HMR_6737 [cytosol] => (R)-1,2-dimethyl-5,6-dihydroxy-tetrahydroisoquinoline [cytosol] + H+ [cytosol] + SAH [cytosol] | several | - | COMTD1 | -
(No50) | 3.1566e-06 prot_Q9H7H0 [extracellular] + pmet_HMR_6737 [cytosol] => (R)-1,2-dimethyl-5,6-dihydroxy-tetrahydroisoquinoline [cytosol] + H+ [cytosol] + SAH [cytosol] | several | - | METTL17 | -
(reversible) | L-dopaquinone => 2-carboxy-2,3-dihydro-5,6-dihydroxyindole + H+ | cytosol | - | - | -
(No1) | L-dopachrome [cytosol] + NADPH [cytosol] + 9.9206e-05 prot_Q08257 [extracellular] => dopachrome-O-semiquinone [cytosol] + H+ [cytosol] + NADP+ [cytosol] | several | - | CRYZ | -
(reversible) (No1) | dopachrome-O-semiquinone [cytosol] + H+ [cytosol] + NADP+ [cytosol] + 9.9206e-05 prot_Q08257 [extracellular] => L-dopachrome [cytosol] + NADPH [cytosol] | several | - | CRYZ | -
(No1) | L-dopachrome [cytosol] + 5.6805e-08 prot_P40126 [extracellular] => 5,6-dihydroxyindole-2-carboxylate [cytosol] | several | - | DCT | -
(arm) | 5,6-dihydroxyindole-2-carboxylate + O2 => pmet_HMR_6889 | cytosol | - | TYR or TYRP1 | -
(No1) | 9.6106e-06 prot_P14679 [extracellular] + pmet_HMR_6889 [cytosol] => 5,6-indolequinone-2-carboxylate [cytosol] + H2O2 [cytosol] | several | - | TYR | -
(No2) | pmet_HMR_6889 [cytosol] + 9.6106e-06 prot_P17643 [extracellular] => 5,6-indolequinone-2-carboxylate [cytosol] + H2O2 [cytosol] | several | - | TYRP1 | -
(No2) | 2.8935e-08 prot_Q9H4Y5 [extracellular] + pmet_HMR_6886 [cytosol] => GSH [cytosol] + L-dopachrome [cytosol] | several | - | GSTO2 | -
(No3) | 2.8935e-08 prot_P09211 [extracellular] + pmet_HMR_6886 [cytosol] => GSH [cytosol] + L-dopachrome [cytosol] | several | - | GSTP1 | -
(No4) | 2.8935e-08 prot_Q99735 [extracellular] + pmet_HMR_6886 [cytosol] => GSH [cytosol] + L-dopachrome [cytosol] | several | - | MGST2 | -
(No5) | 2.8935e-08 prot_O43708 [extracellular] + pmet_HMR_6886 [cytosol] => GSH [cytosol] + L-dopachrome [cytosol] | several | - | GSTZ1 | -
(No6) | 2.8935e-08 prot_P0CG30 [extracellular] + pmet_HMR_6886 [cytosol] => GSH [cytosol] + L-dopachrome [cytosol] | several | - | GSTT2B | -
(No7) | 2.8935e-08 prot_P09488 [extracellular] + pmet_HMR_6886 [cytosol] => GSH [cytosol] + L-dopachrome [cytosol] | several | - | GSTM1 | -
(No8) | 2.8935e-08 prot_P46439 [extracellular] + pmet_HMR_6886 [cytosol] => GSH [cytosol] + L-dopachrome [cytosol] | several | - | GSTM5 | -
(No9) | 2.8935e-08 prot_P21266 [extracellular] + pmet_HMR_6886 [cytosol] => GSH [cytosol] + L-dopachrome [cytosol] | several | - | GSTM3 | -
(No10) | 2.8935e-08 prot_O14880 [extracellular] + pmet_HMR_6886 [cytosol] => GSH [cytosol] + L-dopachrome [cytosol] | several | - | MGST3 | -
(No11) | 2.8935e-08 prot_P78417 [extracellular] + pmet_HMR_6886 [cytosol] => GSH [cytosol] + L-dopachrome [cytosol] | several | - | GSTO1 | -
(No12) | 2.8935e-08 prot_O60760 [extracellular] + pmet_HMR_6886 [cytosol] => GSH [cytosol] + L-dopachrome [cytosol] | several | - | HPGDS | -
(No13) | 2.8935e-08 prot_Q03013 [extracellular] + pmet_HMR_6886 [cytosol] => GSH [cytosol] + L-dopachrome [cytosol] | several | - | GSTM4 | -
(No14) | 2.8935e-08 prot_O15217 [extracellular] + pmet_HMR_6886 [cytosol] => GSH [cytosol] + L-dopachrome [cytosol] | several | - | GSTA4 | -
(No15) | 2.8935e-08 prot_Q16772 [extracellular] + pmet_HMR_6886 [cytosol] => GSH [cytosol] + L-dopachrome [cytosol] | several | - | GSTA3 | -
(No16) | 2.8935e-08 prot_Q7RTV2 [extracellular] + pmet_HMR_6886 [cytosol] => GSH [cytosol] + L-dopachrome [cytosol] | several | - | GSTA5 | -
(No17) | 2.8935e-08 prot_Q9Y2Q3 [extracellular] + pmet_HMR_6886 [cytosol] => GSH [cytosol] + L-dopachrome [cytosol] | several | - | GSTK1 | -
(No18) | 2.8935e-08 prot_P28161 [extracellular] + pmet_HMR_6886 [cytosol] => GSH [cytosol] + L-dopachrome [cytosol] | several | - | GSTM2 | -
(No19) | 2.8935e-08 prot_P08263 [extracellular] + pmet_HMR_6886 [cytosol] => GSH [cytosol] + L-dopachrome [cytosol] | several | - | GSTA1 | -
(No20) | 2.8935e-08 prot_P09210 [extracellular] + pmet_HMR_6886 [cytosol] => GSH [cytosol] + L-dopachrome [cytosol] | several | - | GSTA2 | -
(reversible) (No2) | 2.0276e-07 prot_Q9H4Y5 [extracellular] + pmet_HMR_6886_REV [cytosol] => 5-S-glutathionyl-dopachrome hydroquinone [cytosol] | several | - | GSTO2 | -
(reversible) (No3) | 2.0276e-07 prot_P09211 [extracellular] + pmet_HMR_6886_REV [cytosol] => 5-S-glutathionyl-dopachrome hydroquinone [cytosol] | several | - | GSTP1 | -
(reversible) (No4) | 2.0276e-07 prot_Q99735 [extracellular] + pmet_HMR_6886_REV [cytosol] => 5-S-glutathionyl-dopachrome hydroquinone [cytosol] | several | - | MGST2 | -
(reversible) (No5) | 2.0276e-07 prot_O43708 [extracellular] + pmet_HMR_6886_REV [cytosol] => 5-S-glutathionyl-dopachrome hydroquinone [cytosol] | several | - | GSTZ1 | -
(reversible) (No6) | 2.0276e-07 prot_P0CG30 [extracellular] + pmet_HMR_6886_REV [cytosol] => 5-S-glutathionyl-dopachrome hydroquinone [cytosol] | several | - | GSTT2B | -
(reversible) (No7) | 2.0276e-07 prot_P09488 [extracellular] + pmet_HMR_6886_REV [cytosol] => 5-S-glutathionyl-dopachrome hydroquinone [cytosol] | several | - | GSTM1 | -
(reversible) (No8) | 2.0276e-07 prot_P46439 [extracellular] + pmet_HMR_6886_REV [cytosol] => 5-S-glutathionyl-dopachrome hydroquinone [cytosol] | several | - | GSTM5 | -
(reversible) (No9) | 2.0276e-07 prot_P21266 [extracellular] + pmet_HMR_6886_REV [cytosol] => 5-S-glutathionyl-dopachrome hydroquinone [cytosol] | several | - | GSTM3 | -
(reversible) (No10) | 2.0276e-07 prot_O14880 [extracellular] + pmet_HMR_6886_REV [cytosol] => 5-S-glutathionyl-dopachrome hydroquinone [cytosol] | several | - | MGST3 | -
(reversible) (No11) | 2.0276e-07 prot_P78417 [extracellular] + pmet_HMR_6886_REV [cytosol] => 5-S-glutathionyl-dopachrome hydroquinone [cytosol] | several | - | GSTO1 | -
(reversible) (No12) | 2.0276e-07 prot_O60760 [extracellular] + pmet_HMR_6886_REV [cytosol] => 5-S-glutathionyl-dopachrome hydroquinone [cytosol] | several | - | HPGDS | -
(reversible) (No13) | 2.0276e-07 prot_Q03013 [extracellular] + pmet_HMR_6886_REV [cytosol] => 5-S-glutathionyl-dopachrome hydroquinone [cytosol] | several | - | GSTM4 | -
(reversible) (No14) | 2.0276e-07 prot_O15217 [extracellular] + pmet_HMR_6886_REV [cytosol] => 5-S-glutathionyl-dopachrome hydroquinone [cytosol] | several | - | GSTA4 | -
(reversible) (No15) | 2.0276e-07 prot_Q16772 [extracellular] + pmet_HMR_6886_REV [cytosol] => 5-S-glutathionyl-dopachrome hydroquinone [cytosol] | several | - | GSTA3 | -
(reversible) (No16) | 2.0276e-07 prot_Q7RTV2 [extracellular] + pmet_HMR_6886_REV [cytosol] => 5-S-glutathionyl-dopachrome hydroquinone [cytosol] | several | - | GSTA5 | -
(reversible) (No17) | 2.0276e-07 prot_Q9Y2Q3 [extracellular] + pmet_HMR_6886_REV [cytosol] => 5-S-glutathionyl-dopachrome hydroquinone [cytosol] | several | - | GSTK1 | -
(reversible) (No18) | 2.0276e-07 prot_P28161 [extracellular] + pmet_HMR_6886_REV [cytosol] => 5-S-glutathionyl-dopachrome hydroquinone [cytosol] | several | - | GSTM2 | -
(reversible) (No19) | 2.0276e-07 prot_P08263 [extracellular] + pmet_HMR_6886_REV [cytosol] => 5-S-glutathionyl-dopachrome hydroquinone [cytosol] | several | - | GSTA1 | -
(reversible) (No20) | 2.0276e-07 prot_P09210 [extracellular] + pmet_HMR_6886_REV [cytosol] => 5-S-glutathionyl-dopachrome hydroquinone [cytosol] | several | - | GSTA2 | -
(No2) | 2.8935e-08 prot_Q9H4Y5 [extracellular] + pmet_HMR_6883 [cytosol] => GSH [cytosol] + L-dopaquinone [cytosol] | several | - | GSTO2 | -
(No3) | 2.8935e-08 prot_P09211 [extracellular] + pmet_HMR_6883 [cytosol] => GSH [cytosol] + L-dopaquinone [cytosol] | several | - | GSTP1 | -
(No4) | 2.8935e-08 prot_Q99735 [extracellular] + pmet_HMR_6883 [cytosol] => GSH [cytosol] + L-dopaquinone [cytosol] | several | - | MGST2 | -
(No5) | 2.8935e-08 prot_O43708 [extracellular] + pmet_HMR_6883 [cytosol] => GSH [cytosol] + L-dopaquinone [cytosol] | several | - | GSTZ1 | -
(No6) | 2.8935e-08 prot_P0CG30 [extracellular] + pmet_HMR_6883 [cytosol] => GSH [cytosol] + L-dopaquinone [cytosol] | several | - | GSTT2B | -
(No7) | 2.8935e-08 prot_P09488 [extracellular] + pmet_HMR_6883 [cytosol] => GSH [cytosol] + L-dopaquinone [cytosol] | several | - | GSTM1 | -
(No8) | 2.8935e-08 prot_P46439 [extracellular] + pmet_HMR_6883 [cytosol] => GSH [cytosol] + L-dopaquinone [cytosol] | several | - | GSTM5 | -
(No9) | 2.8935e-08 prot_P21266 [extracellular] + pmet_HMR_6883 [cytosol] => GSH [cytosol] + L-dopaquinone [cytosol] | several | - | GSTM3 | -
(No10) | 2.8935e-08 prot_O14880 [extracellular] + pmet_HMR_6883 [cytosol] => GSH [cytosol] + L-dopaquinone [cytosol] | several | - | MGST3 | -
(No11) | 2.8935e-08 prot_P78417 [extracellular] + pmet_HMR_6883 [cytosol] => GSH [cytosol] + L-dopaquinone [cytosol] | several | - | GSTO1 | -
(No12) | 2.8935e-08 prot_O60760 [extracellular] + pmet_HMR_6883 [cytosol] => GSH [cytosol] + L-dopaquinone [cytosol] | several | - | HPGDS | -
(No13) | 2.8935e-08 prot_Q03013 [extracellular] + pmet_HMR_6883 [cytosol] => GSH [cytosol] + L-dopaquinone [cytosol] | several | - | GSTM4 | -
(No14) | 2.8935e-08 prot_O15217 [extracellular] + pmet_HMR_6883 [cytosol] => GSH [cytosol] + L-dopaquinone [cytosol] | several | - | GSTA4 | -
(No15) | 2.8935e-08 prot_Q16772 [extracellular] + pmet_HMR_6883 [cytosol] => GSH [cytosol] + L-dopaquinone [cytosol] | several | - | GSTA3 | -
(No16) | 2.8935e-08 prot_Q7RTV2 [extracellular] + pmet_HMR_6883 [cytosol] => GSH [cytosol] + L-dopaquinone [cytosol] | several | - | GSTA5 | -
(No17) | 2.8935e-08 prot_Q9Y2Q3 [extracellular] + pmet_HMR_6883 [cytosol] => GSH [cytosol] + L-dopaquinone [cytosol] | several | - | GSTK1 | -
(No18) | 2.8935e-08 prot_P28161 [extracellular] + pmet_HMR_6883 [cytosol] => GSH [cytosol] + L-dopaquinone [cytosol] | several | - | GSTM2 | -
(No19) | 2.8935e-08 prot_P08263 [extracellular] + pmet_HMR_6883 [cytosol] => GSH [cytosol] + L-dopaquinone [cytosol] | several | - | GSTA1 | -
(No20) | 2.8935e-08 prot_P09210 [extracellular] + pmet_HMR_6883 [cytosol] => GSH [cytosol] + L-dopaquinone [cytosol] | several | - | GSTA2 | -
(reversible) (No2) | 2.0276e-07 prot_Q9H4Y5 [extracellular] + pmet_HMR_6883_REV [cytosol] => 5-S-glutathionyl-L-dopa [cytosol] | several | - | GSTO2 | -
(reversible) (No3) | 2.0276e-07 prot_P09211 [extracellular] + pmet_HMR_6883_REV [cytosol] => 5-S-glutathionyl-L-dopa [cytosol] | several | - | GSTP1 | -
(reversible) (No4) | 2.0276e-07 prot_Q99735 [extracellular] + pmet_HMR_6883_REV [cytosol] => 5-S-glutathionyl-L-dopa [cytosol] | several | - | MGST2 | -
(reversible) (No5) | 2.0276e-07 prot_O43708 [extracellular] + pmet_HMR_6883_REV [cytosol] => 5-S-glutathionyl-L-dopa [cytosol] | several | - | GSTZ1 | -
(reversible) (No6) | 2.0276e-07 prot_P0CG30 [extracellular] + pmet_HMR_6883_REV [cytosol] => 5-S-glutathionyl-L-dopa [cytosol] | several | - | GSTT2B | -
(reversible) (No7) | 2.0276e-07 prot_P09488 [extracellular] + pmet_HMR_6883_REV [cytosol] => 5-S-glutathionyl-L-dopa [cytosol] | several | - | GSTM1 | -
(reversible) (No8) | 2.0276e-07 prot_P46439 [extracellular] + pmet_HMR_6883_REV [cytosol] => 5-S-glutathionyl-L-dopa [cytosol] | several | - | GSTM5 | -
(reversible) (No9) | 2.0276e-07 prot_P21266 [extracellular] + pmet_HMR_6883_REV [cytosol] => 5-S-glutathionyl-L-dopa [cytosol] | several | - | GSTM3 | -
(reversible) (No10) | 2.0276e-07 prot_O14880 [extracellular] + pmet_HMR_6883_REV [cytosol] => 5-S-glutathionyl-L-dopa [cytosol] | several | - | MGST3 | -
(reversible) (No11) | 2.0276e-07 prot_P78417 [extracellular] + pmet_HMR_6883_REV [cytosol] => 5-S-glutathionyl-L-dopa [cytosol] | several | - | GSTO1 | -
(reversible) (No12) | 2.0276e-07 prot_O60760 [extracellular] + pmet_HMR_6883_REV [cytosol] => 5-S-glutathionyl-L-dopa [cytosol] | several | - | HPGDS | -
(reversible) (No13) | 2.0276e-07 prot_Q03013 [extracellular] + pmet_HMR_6883_REV [cytosol] => 5-S-glutathionyl-L-dopa [cytosol] | several | - | GSTM4 | -
(reversible) (No14) | 2.0276e-07 prot_O15217 [extracellular] + pmet_HMR_6883_REV [cytosol] => 5-S-glutathionyl-L-dopa [cytosol] | several | - | GSTA4 | -
(reversible) (No15) | 2.0276e-07 prot_Q16772 [extracellular] + pmet_HMR_6883_REV [cytosol] => 5-S-glutathionyl-L-dopa [cytosol] | several | - | GSTA3 | -
(reversible) (No16) | 2.0276e-07 prot_Q7RTV2 [extracellular] + pmet_HMR_6883_REV [cytosol] => 5-S-glutathionyl-L-dopa [cytosol] | several | - | GSTA5 | -
(reversible) (No17) | 2.0276e-07 prot_Q9Y2Q3 [extracellular] + pmet_HMR_6883_REV [cytosol] => 5-S-glutathionyl-L-dopa [cytosol] | several | - | GSTK1 | -
(reversible) (No18) | 2.0276e-07 prot_P28161 [extracellular] + pmet_HMR_6883_REV [cytosol] => 5-S-glutathionyl-L-dopa [cytosol] | several | - | GSTM2 | -
(reversible) (No19) | 2.0276e-07 prot_P08263 [extracellular] + pmet_HMR_6883_REV [cytosol] => 5-S-glutathionyl-L-dopa [cytosol] | several | - | GSTA1 | -
(reversible) (No20) | 2.0276e-07 prot_P09210 [extracellular] + pmet_HMR_6883_REV [cytosol] => 5-S-glutathionyl-L-dopa [cytosol] | several | - | GSTA2 | -
(No2) | 2.8935e-08 prot_Q9H4Y5 [extracellular] + pmet_HMR_6824 [cytosol] => GSH [cytosol] + noradrenochrome [cytosol] | several | - | GSTO2 | -
(No3) | 2.8935e-08 prot_P09211 [extracellular] + pmet_HMR_6824 [cytosol] => GSH [cytosol] + noradrenochrome [cytosol] | several | - | GSTP1 | -
(No4) | 2.8935e-08 prot_Q99735 [extracellular] + pmet_HMR_6824 [cytosol] => GSH [cytosol] + noradrenochrome [cytosol] | several | - | MGST2 | -
(No5) | 2.8935e-08 prot_O43708 [extracellular] + pmet_HMR_6824 [cytosol] => GSH [cytosol] + noradrenochrome [cytosol] | several | - | GSTZ1 | -
(No6) | 2.8935e-08 prot_P0CG30 [extracellular] + pmet_HMR_6824 [cytosol] => GSH [cytosol] + noradrenochrome [cytosol] | several | - | GSTT2B | -
(No7) | 2.8935e-08 prot_P09488 [extracellular] + pmet_HMR_6824 [cytosol] => GSH [cytosol] + noradrenochrome [cytosol] | several | - | GSTM1 | -
(No8) | 2.8935e-08 prot_P46439 [extracellular] + pmet_HMR_6824 [cytosol] => GSH [cytosol] + noradrenochrome [cytosol] | several | - | GSTM5 | -
(No9) | 2.8935e-08 prot_P21266 [extracellular] + pmet_HMR_6824 [cytosol] => GSH [cytosol] + noradrenochrome [cytosol] | several | - | GSTM3 | -
(No10) | 2.8935e-08 prot_O14880 [extracellular] + pmet_HMR_6824 [cytosol] => GSH [cytosol] + noradrenochrome [cytosol] | several | - | MGST3 | -
(No11) | 2.8935e-08 prot_P78417 [extracellular] + pmet_HMR_6824 [cytosol] => GSH [cytosol] + noradrenochrome [cytosol] | several | - | GSTO1 | -
(No12) | 2.8935e-08 prot_O60760 [extracellular] + pmet_HMR_6824 [cytosol] => GSH [cytosol] + noradrenochrome [cytosol] | several | - | HPGDS | -
(No13) | 2.8935e-08 prot_Q03013 [extracellular] + pmet_HMR_6824 [cytosol] => GSH [cytosol] + noradrenochrome [cytosol] | several | - | GSTM4 | -
(No14) | 2.8935e-08 prot_O15217 [extracellular] + pmet_HMR_6824 [cytosol] => GSH [cytosol] + noradrenochrome [cytosol] | several | - | GSTA4 | -
(No15) | 2.8935e-08 prot_Q16772 [extracellular] + pmet_HMR_6824 [cytosol] => GSH [cytosol] + noradrenochrome [cytosol] | several | - | GSTA3 | -
(No16) | 2.8935e-08 prot_Q7RTV2 [extracellular] + pmet_HMR_6824 [cytosol] => GSH [cytosol] + noradrenochrome [cytosol] | several | - | GSTA5 | -
(No17) | 2.8935e-08 prot_Q9Y2Q3 [extracellular] + pmet_HMR_6824 [cytosol] => GSH [cytosol] + noradrenochrome [cytosol] | several | - | GSTK1 | -
(No18) | 2.8935e-08 prot_P28161 [extracellular] + pmet_HMR_6824 [cytosol] => GSH [cytosol] + noradrenochrome [cytosol] | several | - | GSTM2 | -
(No19) | 2.8935e-08 prot_P08263 [extracellular] + pmet_HMR_6824 [cytosol] => GSH [cytosol] + noradrenochrome [cytosol] | several | - | GSTA1 | -
(No20) | 2.8935e-08 prot_P09210 [extracellular] + pmet_HMR_6824 [cytosol] => GSH [cytosol] + noradrenochrome [cytosol] | several | - | GSTA2 | -
(reversible) (No2) | 2.0276e-07 prot_Q9H4Y5 [extracellular] + pmet_HMR_6824_REV [cytosol] => 5-S-glutathionyl-noradrenochrome hydroquinone [cytosol] | several | - | GSTO2 | -
(reversible) (No3) | 2.0276e-07 prot_P09211 [extracellular] + pmet_HMR_6824_REV [cytosol] => 5-S-glutathionyl-noradrenochrome hydroquinone [cytosol] | several | - | GSTP1 | -
(reversible) (No4) | 2.0276e-07 prot_Q99735 [extracellular] + pmet_HMR_6824_REV [cytosol] => 5-S-glutathionyl-noradrenochrome hydroquinone [cytosol] | several | - | MGST2 | -
(reversible) (No5) | 2.0276e-07 prot_O43708 [extracellular] + pmet_HMR_6824_REV [cytosol] => 5-S-glutathionyl-noradrenochrome hydroquinone [cytosol] | several | - | GSTZ1 | -
(reversible) (No6) | 2.0276e-07 prot_P0CG30 [extracellular] + pmet_HMR_6824_REV [cytosol] => 5-S-glutathionyl-noradrenochrome hydroquinone [cytosol] | several | - | GSTT2B | -
(reversible) (No7) | 2.0276e-07 prot_P09488 [extracellular] + pmet_HMR_6824_REV [cytosol] => 5-S-glutathionyl-noradrenochrome hydroquinone [cytosol] | several | - | GSTM1 | -
(reversible) (No8) | 2.0276e-07 prot_P46439 [extracellular] + pmet_HMR_6824_REV [cytosol] => 5-S-glutathionyl-noradrenochrome hydroquinone [cytosol] | several | - | GSTM5 | -
(reversible) (No9) | 2.0276e-07 prot_P21266 [extracellular] + pmet_HMR_6824_REV [cytosol] => 5-S-glutathionyl-noradrenochrome hydroquinone [cytosol] | several | - | GSTM3 | -
(reversible) (No10) | 2.0276e-07 prot_O14880 [extracellular] + pmet_HMR_6824_REV [cytosol] => 5-S-glutathionyl-noradrenochrome hydroquinone [cytosol] | several | - | MGST3 | -
(reversible) (No11) | 2.0276e-07 prot_P78417 [extracellular] + pmet_HMR_6824_REV [cytosol] => 5-S-glutathionyl-noradrenochrome hydroquinone [cytosol] | several | - | GSTO1 | -
(reversible) (No12) | 2.0276e-07 prot_O60760 [extracellular] + pmet_HMR_6824_REV [cytosol] => 5-S-glutathionyl-noradrenochrome hydroquinone [cytosol] | several | - | HPGDS | -
(reversible) (No13) | 2.0276e-07 prot_Q03013 [extracellular] + pmet_HMR_6824_REV [cytosol] => 5-S-glutathionyl-noradrenochrome hydroquinone [cytosol] | several | - | GSTM4 | -
(reversible) (No14) | 2.0276e-07 prot_O15217 [extracellular] + pmet_HMR_6824_REV [cytosol] => 5-S-glutathionyl-noradrenochrome hydroquinone [cytosol] | several | - | GSTA4 | -
(reversible) (No15) | 2.0276e-07 prot_Q16772 [extracellular] + pmet_HMR_6824_REV [cytosol] => 5-S-glutathionyl-noradrenochrome hydroquinone [cytosol] | several | - | GSTA3 | -
(reversible) (No16) | 2.0276e-07 prot_Q7RTV2 [extracellular] + pmet_HMR_6824_REV [cytosol] => 5-S-glutathionyl-noradrenochrome hydroquinone [cytosol] | several | - | GSTA5 | -
(reversible) (No17) | 2.0276e-07 prot_Q9Y2Q3 [extracellular] + pmet_HMR_6824_REV [cytosol] => 5-S-glutathionyl-noradrenochrome hydroquinone [cytosol] | several | - | GSTK1 | -
(reversible) (No18) | 2.0276e-07 prot_P28161 [extracellular] + pmet_HMR_6824_REV [cytosol] => 5-S-glutathionyl-noradrenochrome hydroquinone [cytosol] | several | - | GSTM2 | -
(reversible) (No19) | 2.0276e-07 prot_P08263 [extracellular] + pmet_HMR_6824_REV [cytosol] => 5-S-glutathionyl-noradrenochrome hydroquinone [cytosol] | several | - | GSTA1 | -
(reversible) (No20) | 2.0276e-07 prot_P09210 [extracellular] + pmet_HMR_6824_REV [cytosol] => 5-S-glutathionyl-noradrenochrome hydroquinone [cytosol] | several | - | GSTA2 | -
(No2) | 2.8935e-08 prot_Q9H4Y5 [extracellular] + pmet_HMR_6820 [cytosol] => adrenochrome [cytosol] + GSH [cytosol] | several | - | GSTO2 | -
(No3) | 2.8935e-08 prot_P09211 [extracellular] + pmet_HMR_6820 [cytosol] => adrenochrome [cytosol] + GSH [cytosol] | several | - | GSTP1 | -
(No4) | 2.8935e-08 prot_Q99735 [extracellular] + pmet_HMR_6820 [cytosol] => adrenochrome [cytosol] + GSH [cytosol] | several | - | MGST2 | -
(No5) | 2.8935e-08 prot_O43708 [extracellular] + pmet_HMR_6820 [cytosol] => adrenochrome [cytosol] + GSH [cytosol] | several | - | GSTZ1 | -
(No6) | 2.8935e-08 prot_P0CG30 [extracellular] + pmet_HMR_6820 [cytosol] => adrenochrome [cytosol] + GSH [cytosol] | several | - | GSTT2B | -
(No7) | 2.8935e-08 prot_P09488 [extracellular] + pmet_HMR_6820 [cytosol] => adrenochrome [cytosol] + GSH [cytosol] | several | - | GSTM1 | -
(No8) | 2.8935e-08 prot_P46439 [extracellular] + pmet_HMR_6820 [cytosol] => adrenochrome [cytosol] + GSH [cytosol] | several | - | GSTM5 | -
(No9) | 2.8935e-08 prot_P21266 [extracellular] + pmet_HMR_6820 [cytosol] => adrenochrome [cytosol] + GSH [cytosol] | several | - | GSTM3 | -
(No10) | 2.8935e-08 prot_O14880 [extracellular] + pmet_HMR_6820 [cytosol] => adrenochrome [cytosol] + GSH [cytosol] | several | - | MGST3 | -
(No11) | 2.8935e-08 prot_P78417 [extracellular] + pmet_HMR_6820 [cytosol] => adrenochrome [cytosol] + GSH [cytosol] | several | - | GSTO1 | -
(No12) | 2.8935e-08 prot_O60760 [extracellular] + pmet_HMR_6820 [cytosol] => adrenochrome [cytosol] + GSH [cytosol] | several | - | HPGDS | -
(No13) | 2.8935e-08 prot_Q03013 [extracellular] + pmet_HMR_6820 [cytosol] => adrenochrome [cytosol] + GSH [cytosol] | several | - | GSTM4 | -
(No14) | 2.8935e-08 prot_O15217 [extracellular] + pmet_HMR_6820 [cytosol] => adrenochrome [cytosol] + GSH [cytosol] | several | - | GSTA4 | -
(No15) | 2.8935e-08 prot_Q16772 [extracellular] + pmet_HMR_6820 [cytosol] => adrenochrome [cytosol] + GSH [cytosol] | several | - | GSTA3 | -